Cardiolipin Biosynthesis CL(18:2(9Z,12Z)/20:0/20:0/20:0) (SMP0099779, PW100802)

Organism: Drosophila melanogaster
Category: Metabolite Pathway / Metabolic

Summary:
Cardiolipin (CL) is an important component of the inner mitochondrial membrane where it constitutes about 20% of the total lipid composition. It is essential for the optimal function of numerous enzymes that are involved in mitochondrial energy metabolism (Wikipedia). Cardiolipin biosynthesis occurs mainly in the mitochondria, but there also exists an alternative synthesis route for CDP-diacylglycerol that takes place in the endoplasmic reticulum. This second route may supplement this pathway. All membrane-localized enzymes are coloured dark green in the image. First, dihydroxyacetone phosphate (or glycerone phosphate) from glycolysis is used by the cytosolic enzyme glycerol-3-phosphate dehydrogenase [NAD(+)] to synthesize sn-glycerol 3-phosphate. Second, the mitochondrial outer membrane enzyme glycerol-3-phosphate acyltransferase esterifies an acyl-group to the sn-1 position of sn-glycerol 3-phosphate to form 1-acyl-sn-glycerol 3-phosphate (lysophosphatidic acid or LPA). Third, the enzyme 1-acyl-sn-glycerol-3-phosphate acyltransferase converts LPA into phosphatidic acid (PA or 1,2-diacyl-sn-glycerol 3-phosphate) by esterifying an acyl-group to the sn-2 position of the glycerol backbone. PA is then transferred to the inner mitochondrial membrane to continue cardiolipin synthesis. Fourth, magnesium-dependent phosphatidate cytidylyltransferase catalyzes the conversion of PA into CDP-diacylglycerol. Fifth, CDP-diacylglycerol--glycerol-3-phosphate 3-phosphatidyltransferase synthesizes phosphatidylglycerophosphate (PGP). Sixth, phosphatidylglycerophosphatase and protein-tyrosine phosphatase dephosphorylates PGP to form phosphatidylglycerol (PG). Last, cardiolipin synthase catalyzes the synthesis of cardiolipin by transferring a phosphatidyl group from a second CDP-diacylglycerol to PG. It requires a divalent metal cation cofactor.

Steps:
1. NADH + Dihydroxyacetone phosphate + Hydrogen Ion => NAD + Glycerol 3-phosphate; catalysed by Glycerol-3-phosphate dehydrogenase [NAD(+)], cytoplasmic (Gpdh)
2. Linoleoyl-CoA + Glycerol 3-phosphate => Coenzyme A + LPA(18:2(9Z,12Z)/0:0); catalysed by BcDNA.GH07066 (mino)
3. Eicosanoyl-CoA + LPA(18:2(9Z,12Z)/0:0) => Coenzyme A + PA(18:2(9Z,12Z)/20:0); catalysed by 1-acyl-sn-glycerol-3-phosphate acyltransferase (Agpat1)
4. Transport: PA(18:2(9Z,12Z)/20:0) [Mitochondrial Outer Membrane] => PA(18:2(9Z,12Z)/20:0) [Mitochondrial Inner Membrane]
5. PA(18:2(9Z,12Z)/20:0) + Cytidine triphosphate => CDP-DG(18:2(9Z,12Z)/20:0) + Pyrophosphate; catalysed by Phosphatidate cytidylyltransferase (CdsA-RA); EC 2.7.7.41
6. CDP-DG(18:2(9Z,12Z)/20:0) + Glycerol 3-phosphate => PGP(18:2(9Z,12Z)/20:0) + Cytidine monophosphate; catalysed by CDP-diacylglycerol--glycerol-3-phosphate 3-phosphatidyltransferase (PL D); EC 2.7.8.5
7. PGP(18:2(9Z,12Z)/20:0) + Water => PG(18:2(9Z,12Z)/20:0) + Phosphate; catalysed by Phosphatidylglycerophosphatase and protein-tyrosine phosphatase 1 (PTPMT1)
8. CDP-DG(20:0/20:0) + PG(18:2(9Z,12Z)/20:0) => Cytidine monophosphate + CL(18:2(9Z,12Z)/20:0/20:0/20:0); catalysed by Probable cardiolipin synthase (CMP-forming) (CLS)

Linked pathways:
Glycolysis via Dihydroxyacetone phosphate

Proteins:
Phosphatidate cytidylyltransferase (CdsA-RA, B6IDT4); BcDNA.GH07066 (mino, Q9Y137); 1-acyl-sn-glycerol-3-phosphate acyltransferase (Agpat1, Q9VYJ4); Glycerol-3-phosphate dehydrogenase [NAD(+)], cytoplasmic (Gpdh, Q9VML0); CDP-diacylglycerol--glycerol-3-phosphate 3-phosphatidyltransferase (PL D, Q9VE36); Phosphatidylglycerophosphatase and protein-tyrosine phosphatase 1 (PTPMT1, Q9VCI6); Probable cardiolipin synthase (CMP-forming) (CLS, Q9VBN4)

Metabolites:
CDP-DG(18:2(9Z,12Z)/20:0); CDP-DG(20:0/20:0); CL(18:2(9Z,12Z)/20:0/20:0/20:0); Coenzyme A; Cytidine monophosphate; Cytidine triphosphate; Dihydroxyacetone phosphate; Eicosanoyl-CoA; Glycerol 3-phosphate; Hydrogen Ion; LPA(18:2(9Z,12Z)/0:0); Linoleoyl-CoA; NAD; NADH; PA(18:2(9Z,12Z)/20:0); PG(18:2(9Z,12Z)/20:0); PGP(18:2(9Z,12Z)/20:0); Phosphate; Pyrophosphate; Water

References:
PMID 21676256, PMID 22409430, PMID 21985965, PMID 10731132, PMID 12537568, PMID 12537572